# Cardiolipin Biosynthesis CL(16:0/18:1(11Z)/20:1(11Z)/20:1(11Z)) (SMP0081101, PW082117)

Organism: Arabidopsis thaliana
Category: Metabolite Pathway / Metabolic

## Summary
Cardiolipin (CL) is an important component of the inner mitochondrial membrane, and it is essential for the optimal function of numerous enzymes that are involved in mitochondrial energy metabolism (Wikipedia). Cardiolipin biosynthesis occurs mainly in the mitochondria. All membrane-localized enzymes are coloured dark green in the image. First, dihydroxyacetone phosphate (or glycerone phosphate) from glycolysis is used by the chloroplastic enzyme glycerol-3-phosphate dehydrogenase [NAD(+)] to synthesize sn-glycerol 3-phosphate. Second, the mitochondrial enzyme glycerol-3-phosphate acyltransferase esterifies an acyl-group to the sn-1 position of sn-glycerol 3-phosphate to form 1-acyl-sn-glycerol 3-phosphate (lysophosphatidic acid or LPA). Third, the enzyme 1-acyl-sn-glycerol-3-phosphate acyltransferase converts LPA into phosphatidic acid (PA or 1,2-diacyl-sn-glycerol 3-phosphate) by esterifying an acyl-group to the sn-2 position of the glycerol backbone. PA is then transferred to the inner mitochondrial membrane to continue cardiolipin synthesis. Fourth, magnesium-dependent phosphatidate cytidylyltransferase catalyzes the conversion of PA into CDP-diacylglycerol. Fifth, CDP-diacylglycerol--glycerol-3-phosphate 3-phosphatidyltransferase synthesizes phosphatidylglycerophosphate (PGP). Sixth, phosphatidylglycerophosphatase and protein-tyrosine phosphatase dephosphorylates PGP to form phosphatidylglycerol (PG). Last, cardiolipin synthase catalyzes the synthesis of cardiolipin by transferring a phosphatidyl group from a second CDP-diacylglycerol to PG. It requires a divalent metal cation cofactor.

## Proteins
Cardiolipin synthase (CMP-forming), mitochondrial (CLS, Q93YW7); Phosphatidate cytidylyltransferase 1 (CDS1, O04928); 1-acyl-sn-glycerol-3-phosphate acyltransferase 3 (LPAT3, Q9SYC8); Putative dual specificity protein phosphatase DSP8 (AT2G35680, Q9ZQP1); glycerol-3-phosphate acyltransferase 1 (GPAT1, Q9SHJ5); CDP-diacylglycerol--glycerol-3-phosphate 3-phosphatidyltransferase 1, chloroplastic (PGP1, O80952); Glycerol-3-phosphate dehydrogenase [NAD(+)] 1, chloroplastic (DHAPRD, Q9SCX9)

## Metabolites
CDP-DG(16:0/18:1(11Z)); CDP-DG(20:1(11Z)/20:1(11Z)); CL(16:0/18:1(11Z)/20:1(11Z)/20:1(11Z)); Coenzyme A; Cytidine monophosphate; Cytidine triphosphate; Dihydroxyacetone phosphate; Glycerol 3-phosphate; Hydrogen Ion; LPA(16:0/0:0); NAD; NADH; PA(16:0/18:1(11Z)); PG(16:0/18:1(11Z)); PGP(16:0/18:1(11Z)); Palmityl-CoA; Phosphate; Pyrophosphate; Water; cis-Vaccenoyl-CoA

## Reactions and transport
1. NADH + Dihydroxyacetone phosphate + Hydrogen Ion => NAD + Glycerol 3-phosphate; catalysed by Glycerol-3-phosphate dehydrogenase [NAD(+)], chloroplastic (DHAPRD)
2. Palmityl-CoA + Glycerol 3-phosphate => Coenzyme A + LPA(16:0/0:0); catalysed by glycerol-3-phosphate acyltransferase 1 (GPAT1)
3. LPA(16:0/0:0) + cis-Vaccenoyl-CoA => Coenzyme A + PA(16:0/18:1(11Z)); catalysed by 1-acyl-sn-glycerol-3-phosphate acyltransferase 3 (LPAT3)
4. Transport: PA(16:0/18:1(11Z)) [Mitochondrial Outer Membrane] => PA(16:0/18:1(11Z)) [Mitochondrial Inner Membrane]
5. Cytidine triphosphate + PA(16:0/18:1(11Z)) => CDP-DG(16:0/18:1(11Z)) + Pyrophosphate; catalysed by Phosphatidate cytidylyltransferase 1 (CDS1); EC 2.7.7.41
6. CDP-DG(16:0/18:1(11Z)) + Glycerol 3-phosphate => Cytidine monophosphate + PGP(16:0/18:1(11Z)); catalysed by CDP-diacylglycerol--glycerol-3-phosphate 3-phosphatidyltransferase 1, chloroplastic (PGP1); EC 2.7.8.5
7. Water + PGP(16:0/18:1(11Z)) => PG(16:0/18:1(11Z)) + Phosphate; catalysed by Putative dual specificity protein phosphatase DSP8 (AT2G35680)
8. CDP-DG(20:1(11Z)/20:1(11Z)) + PG(16:0/18:1(11Z)) => Cytidine monophosphate + CL(16:0/18:1(11Z)/20:1(11Z)/20:1(11Z)); catalysed by Cardiolipin synthase (CMP-forming), mitochondrial (CLS)

## Linked pathways
Glycolysis via Dihydroxyacetone phosphate

## References
PMID 22409430, PMID 22303259, PMID 9628582, PMID 27862469, PMID 14593172, PMID 12897259, PMID 11130712, PMID 14993207, PMID 9085581, PMID 12068104, PMID 10617197